One subsystem of Path2Models BMID000000141974, a genome-scale metabolic model of Tolumonas auensis (strain DSM 9187 / TA4): 1 reaction and 1 gene.
The model assigns no subsystems; reactions are grouped by the KEGG pathway of their KEGG reaction, so a group may be only a fragment of its pathway. Arrows are two-way because the pipeline did not curate directions.

1. MNXR17580_i, EC 3.2.1.31
   H2O + MNXM9339 <-> D-glucopyranuronate + MNXM9322  (intracellular)
   Genes: Tola_2896

Subsystem: Glycosaminoglycan degradation